NT5022 (franciscozorrilla/melanie_screen_GEMs): Cofactor and Prosthetic Group Biosynthesis
Organism: an organism or community that the file does not name
133 reactions and 61 genes.
The model file names no subsystems; reactions are grouped by the subsystem or pathway that their identifiers have in BiGG, VMH, KEGG or MetaCyc, so a group may be only a fragment of its pathway.

1. Acyl-carrier protein synthase, EC 2.7.8.7
   Apoprotein + CoA → Acyl carrier protein + H+ + Adenosine 3',5'-bisphosphate  (cytosol)
   Genes: NZ_CP028341_1_266

2. 4-amino-4-deoxychorismate synthase, EC 2.6.1.85
   Chorismate + L-Glutamine → 4-amino-4-deoxychorismate + L-Glutamate  (cytosol)
   Genes: NZ_CP028341_1_37

3. 4-aminobenzoate synthase, EC 4.1.3.38
   4-amino-4-deoxychorismate → 4-Aminobenzoate + H+ + Pyruvate  (cytosol)
   Genes: NZ_CP028341_1_77 or NZ_CP028341_1_797

4. Dihydropteroate synthase, EC 2.5.1.15
   4-Aminobenzoate + 6-hydroxymethyl-dihydropterin pyrophosphate → Dihydropteroate + Diphosphate  (cytosol)
   Genes: NZ_CP028341_1_415

5. Dihydrofolate synthase, EC 6.3.2.17
   ATP + Dihydropteroate + L-Glutamate → ADP + 7,8-Dihydrofolate + H+ + Phosphate  (cytosol)
   Genes: NZ_CP028341_1_1317

6. Dihydrofolate reductase, EC 1.5.1.3
   7,8-Dihydrofolate + H+ + NADPH ⇌ NADP+ + 5,6,7,8-Tetrahydrofolate  (cytosol)
   Genes: NZ_CP028341_1_403

7. 1-deoxy-D-xylulose 5-phosphate synthase, EC 2.2.1.7
   Glyceraldehyde 3-phosphate + H+ + Pyruvate → CO2 + 1-deoxy-D-xylulose 5-phosphate  (cytosol)
   Genes: NZ_CP028341_1_526

8. 1-deoxy-D-xylulose reductoisomerase, EC 1.1.1.267
   1-deoxy-D-xylulose 5-phosphate + H+ + NADPH → 2-C-methyl-D-erythritol 4-phosphate + NADP+  (cytosol)
   Genes: NZ_CP028341_1_1388

9. 2-C-methyl-D-erythritol 4-phosphate cytidylyltransferase, EC 2.7.7.60
   2-C-methyl-D-erythritol 4-phosphate + CTP + H+ → 4-(cytidine 5'-diphospho)-2-C-methyl-D-erythritol + Diphosphate  (cytosol)
   Genes: NZ_CP028341_1_278

10. 4-(cytidine 5'-diphospho)-2-C-methyl-D-erythritol kinase, EC 2.7.1.148
   4-(cytidine 5'-diphospho)-2-C-methyl-D-erythritol + ATP → 2-phospho-4-(cytidine 5'-diphospho)-2-C-methyl-D-erythritol + ADP + H+  (cytosol)
   Genes: NZ_CP028341_1_1785

11. 2-C-methyl-D-erythritol 2,4-cyclodiphosphate synthase, EC 4.6.1.12
   2-phospho-4-(cytidine 5'-diphospho)-2-C-methyl-D-erythritol → 2-C-methyl-D-erythritol 2,4-cyclodiphosphate + CMP  (cytosol)
   Genes: NZ_CP028341_1_762

12. 2C-methyl-D-erythritol 2,4 cyclodiphosphate dehydratase
   2-C-methyl-D-erythritol 2,4-cyclodiphosphate + NADH → 1-hydroxy-2-methyl-2-(E)-butenyl 4-diphosphate + H2O + NAD+  (cytosol)
   Genes: NZ_CP028341_1_1387

13. 1-hydroxy-2-methyl-2-(E)-butenyl 4-diphosphate reductase (dmpp), EC 1.17.1.2
   H+ + 1-hydroxy-2-methyl-2-(E)-butenyl 4-diphosphate + NADH → Dimethylallyl diphosphate + H2O + NAD+  (cytosol)
   Genes: NZ_CP028341_1_1310 or NZ_CP028341_1_767

14. Dimethylallyltranstransferase, EC 2.5.1.1
   Dimethylallyl diphosphate + Isopentenyl diphosphate → Geranyl diphosphate + Diphosphate  (cytosol)
   Genes: NZ_CP028341_1_1243

15. Geranyltranstransferase, EC 2.5.1.10
   Geranyl diphosphate + Isopentenyl diphosphate → Farnesyl diphosphate + Diphosphate  (cytosol)
   Genes: NZ_CP028341_1_1243

16. Octaprenyl pyrophosphate synthase, EC 2.5.1.90
   Farnesyl diphosphate + 5 Isopentenyl diphosphate → All-trans-Octaprenyl diphosphate + 5 Diphosphate  (cytosol)
   Genes: NZ_CP028341_1_1243

17. 1,4-dihydroxy-2-naphthoate octaprenyltransferase
   1,4-Dihydroxy-2-naphthoate + All-trans-Octaprenyl diphosphate → 2-Demethylmenaquinone 8 + CO2 + H+ + Diphosphate  (cytosol)
   Genes: NZ_CP028341_1_391

18. S-adenosylmethione:2-demethylmenaquinone methyltransferase
   2-Demethylmenaquinone 8 + S-Adenosyl-L-methionine → S-Adenosyl-L-homocysteine + H+ + Menaquinone 8  (cytosol)

19. Hydroxybenzoate octaprenyltransferase, EC 2.5.1.39
   4-Hydroxybenzoate + All-trans-Octaprenyl diphosphate → 3-Octaprenyl-4-hydroxybenzoate + Diphosphate  (cytosol)

20. Octaprenyl-hydroxybenzoate decarboxylase, EC 4.1.1.98
   3-Octaprenyl-4-hydroxybenzoate + H+ → 2-Octaprenylphenol + CO2  (cytosol)

21. 2-Octaprenylphenol hydroxylase
   2-Octaprenylphenol + 0.5 O2 → 2-Octaprenyl-6-hydroxyphenol  (cytosol)
   Genes: NZ_CP028341_1_130

22. 1-hydroxy-2-methyl-2-(E)-butenyl 4-diphosphate reductase (ipdp), EC 1.17.1.2
   H+ + 1-hydroxy-2-methyl-2-(E)-butenyl 4-diphosphate + NADH → H2O + Isopentenyl diphosphate + NAD+  (cytosol)
   Genes: NZ_CP028341_1_1310 or NZ_CP028341_1_767

23. Pyridoxine 5'-phosphate synthase
   1-deoxy-D-xylulose 5-phosphate + NAD+ + O-Phospho-4-hydroxy-L-threonine → CO2 + H+ + 2 H2O + NADH + Pyridoxine 5'-phosphate + Phosphate  (cytosol)

24. Pyridoxine 5'-phosphate oxidase (anaerboic
   NAD+ + Pyridoxine 5'-phosphate → H+ + NADH + Pyridoxal 5'-phosphate  (cytosol)

25. Pyridoxal 5-phosphate phosphatase, EC 3.1.3.74
   H2O + Pyridoxal 5'-phosphate → Phosphate + Pyridoxal  (cytosol)
   Genes: NZ_CP028341_1_1175

26. Pyridoxal kinase, EC 2.7.1.35
   ATP + Pyridoxal → ADP + H+ + Pyridoxal 5'-phosphate  (cytosol)

27. Pyridoxine 5-phosphate phosphatase, EC 3.1.3.74
   H2O + Pyridoxine 5'-phosphate → Phosphate + Pyridoxine  (cytosol)
   Genes: NZ_CP028341_1_1175

28. Pyridoxine kinase, EC 2.7.1.35
   ATP + Pyridoxine → ADP + H+ + Pyridoxine 5'-phosphate  (cytosol)

29. Thiazole phosphate synthesis
   ATP + L-Cysteine + 1-deoxy-D-xylulose 5-phosphate + L-Tyrosine → 4-Methyl-5-(2-phosphoethyl)-thiazole + L-Alanine + AMP + CO2 + H+ + H2O + Diphosphate + 4-Hydroxy-benzyl alcohol  (cytosol)
   Genes: NZ_CP028341_1_115 or NZ_CP028341_1_95 or NZ_CP028341_1_96 or (NZ_CP028341_1_95 and NZ_CP028341_1_96)

30. Thiamine-phosphate diphosphorylase, EC 2.5.1.3
   2-Methyl-4-amino-5-hydroxymethylpyrimidine diphosphate + 4-Methyl-5-(2-phosphoethyl)-thiazole + H+ → Diphosphate + Thiamin monophosphate  (cytosol)
   Genes: NZ_CP028341_1_1376

31. Thiamine-phosphate kinase, EC 2.7.4.16
   ATP + Thiamin monophosphate → ADP + Thiamine diphosphate  (cytosol)

32. 2-oxoglutarate decarboxylase, EC 4.1.1.71
   2-Oxoglutarate + H+ + Thiamine diphosphate → CO2 + Succinate semialdehyde-thiamin diphosphate anion  (cytosol)

33. 2-succinyl-6-hydroxy-2,4-cyclohexadiene 1-carboxylate synthase
   Isochorismate + Succinate semialdehyde-thiamin diphosphate anion → 2-Succinyl-6-hydroxy-2,4-cyclohexadiene-1-carboxylate + Pyruvate + Thiamine diphosphate  (cytosol)

34. O-succinylbenzoate-CoA synthase, EC 4.2.1.113
   2-Succinyl-6-hydroxy-2,4-cyclohexadiene-1-carboxylate → H2O + O-Succinylbenzoate  (cytosol)

35. O-succinylbenzoate-CoA ligase, EC 6.2.1.26
   ATP + CoA + O-Succinylbenzoate → AMP + Diphosphate + O-Succinylbenzoyl-CoA  (cytosol)

36. 1,4-dihydroxy-2-napthoyl-CoA synthase
   H+ + O-Succinylbenzoyl-CoA → 1,4-dihydroxy-2-napthoyl-CoA + H2O  (cytosol)

37. 1,4-dihydroxy-2-napthoyl-CoA thioesterase
   1,4-dihydroxy-2-napthoyl-CoA + H2O → CoA + 1,4-Dihydroxy-2-naphthoate + H+  (cytosol)

38. Naphthoate synthase, EC 4.1.3.36
   O-Succinylbenzoyl-CoA → CoA + 1,4-Dihydroxy-2-naphthoate  (cytosol)

39. Acidphosphatase, EC 3.1.3.2
   2 H2O + Thiamine diphosphate → H+ + 2 Phosphate + Thiamin  (cytosol)

40. Thiazole phosphate synthesis
   ATP + Dehydroglycine + 1-deoxy-D-xylulose 5-phosphate + H+ + IscS with bound sulfur + NADPH → 4-Methyl-5-(2-phosphoethyl)-thiazole + AMP + CO2 + 2 H2O + IscS sulfur acceptor protein + NADP+ + Diphosphate  (cytosol)
   Genes: NZ_CP028341_1_97

41. ISC Cysteine desulfuration
   L-Cysteine + IscS sulfur acceptor protein → L-Alanine + IscS with bound sulfur  (cytosol)

42. ISC [2Fe-2S] regeneration
   [2Fe-1S] desulfurated iron-sulfur cluster + IscS with bound sulfur + IscU scaffold protein → 4 H+ + IscS sulfur acceptor protein + IscU with bound [2Fe-2S] cluster  (cytosol)
   Genes: NZ_CP028341_1_809

43. ISC [2Fe-2S] Synthesis II
   FADH2 + 2 Fe2+ + 2 IscS with bound sulfur + IscU with bound [2Fe-2S] cluster → FAD + 6 H+ + 2 IscS sulfur acceptor protein + IscU with two bound [2Fe-2S] clusters  (cytosol)
   Genes: NZ_CP028341_1_809

44. ISC [4Fe-4S] Reduction
   FADH2 + 2 H+ + IscU with two bound [2Fe-2S] clusters → FAD + IscU with bound [4Fe-4S] cluster  (cytosol)
   Genes: NZ_CP028341_1_809

45. ISC [4Fe-4S] Transfer
   4 H+ + IscU with bound [4Fe-4S] cluster → [4Fe-4S] iron-sulfur cluster + IscU scaffold protein  (cytosol)
   Genes: NZ_CP028341_1_809

46. Lipoate synthase
   [4Fe-4S] iron-sulfur cluster + 2 S-Adenosyl-L-methionine + H+ + NAD+ + Octanoate (protein bound) → [2Fe-2S] iron-sulfur cluster + 2 5'-Deoxyadenosine + 2 Fe2+ + Lipoate (protein bound) + 2 L-Methionine + NADH  (cytosol)

47. Biotin synthase
   [2Fe-2S] iron-sulfur cluster + S-Adenosyl-L-methionine + Dethiobiotin → [2Fe-1S] desulfurated iron-sulfur cluster + Biotin + 5'-Deoxyadenosine + H+ + L-Methionine  (cytosol)

48. SUF [2Fe-2S] regeneration
   [2Fe-1S] desulfurated iron-sulfur cluster + ATP + H2O + SufBCD scaffold complex + SufSE with bound sulfur → ADP + 5 H+ + Phosphate + SufBCD with bound [2Fe-2S] cluster + SufSE sulfur acceptor complex  (cytosol)
   Genes: (NZ_CP028341_1_806 and NZ_CP028341_1_807) or (NZ_CP028341_1_805 and NZ_CP028341_1_806 and NZ_CP028341_1_807)

49. SUF [2Fe-2S] Synthesis II
   ATP + FADH2 + 2 Fe2+ + H2O + SufBCD with bound [2Fe-2S] cluster + 2 SufSE with bound sulfur → ADP + FAD + 7 H+ + Phosphate + SufBCD with two bound [2Fe-2S] clusters + 2 SufSE sulfur acceptor complex  (cytosol)
   Genes: (NZ_CP028341_1_806 and NZ_CP028341_1_807) or (NZ_CP028341_1_805 and NZ_CP028341_1_806 and NZ_CP028341_1_807)

50. SUF [4Fe-4S] Reduction
   FADH2 + 2 H+ + SufBCD with two bound [2Fe-2S] clusters → FAD + SufBCD with bound [4Fe-4S] cluster  (cytosol)
   Genes: (NZ_CP028341_1_806 and NZ_CP028341_1_807) or (NZ_CP028341_1_805 and NZ_CP028341_1_806 and NZ_CP028341_1_807)

51. SUF [4Fe-4S] Transfer
   4 H+ + SufBCD with bound [4Fe-4S] cluster → [4Fe-4S] iron-sulfur cluster + SufBCD scaffold complex  (cytosol)
   Genes: NZ_CP028341_1_805 and NZ_CP028341_1_806 and NZ_CP028341_1_807

52. SUF Cysteine desulfuration
   L-Cysteine + SufSE sulfur acceptor complex → L-Alanine + SufSE with bound sulfur  (cytosol)

53. SUF [2Fe-2S] Transfer
   4 H+ + SufBCD with bound [2Fe-2S] cluster → [2Fe-2S] iron-sulfur cluster + SufBCD scaffold complex  (cytosol)
   Genes: NZ_CP028341_1_805 and NZ_CP028341_1_806 and NZ_CP028341_1_807

54. Biotin synthase, EC 2.8.1.6
   Dethiobiotin + 2 Sulfur ⇌ Biotin + Hydrogen sulfide  (cytosol)

55. 5'-deoxyadenosine nuclosidase
   5'-Deoxyadenosine + H2O → 5'-deoxyribose + Adenine  (cytosol)

56. Ferrochelatase, EC 4.99.1.1
   Fe2+ + Protoporphyrin → 2 H+ + Protoheme  (cytosol)

57. ISC [2Fe-2S] Transfer
   4 H+ + IscU with bound [2Fe-2S] cluster → [2Fe-2S] iron-sulfur cluster + IscU scaffold protein  (cytosol)
   Genes: NZ_CP028341_1_809

58. Gamma-glutamylcysteine synthetase, EC 6.3.2.2
   ATP + L-Cysteine + L-Glutamate → ADP + Gamma-L-Glutamyl-L-cysteine + H+ + Phosphate  (cytosol)

59. Glutathione synthetase, EC 6.3.2.3
   ATP + Gamma-L-Glutamyl-L-cysteine + Glycine → ADP + Reduced glutathione + H+ + Phosphate  (cytosol)

60. Formaldehyde glutathione ligase (spontaneous), EC 4.4.1.22
   Formaldehyde + Reduced glutathione ⇌ Hydroxymethylglutathione  (cytosol)
   Genes: none (spontaneous)

61. Formaldehyde dehydrogenase, EC 1.1.1, 1.1.1.284
   Hydroxymethylglutathione + NAD+ ⇌ S-Formylglutathione + H+ + NADH  (cytosol)

62. S-Formylglutathione hydralase, EC 3.1.2.12
   S-Formylglutathione + H2O → Formate + Reduced glutathione + H+  (cytosol)

63. Glutathione oxidoreductase, EC 1.8.1.7
   Oxidized glutathione + H+ + NADPH ⇌ 2 Reduced glutathione + NADP+  (cytosol)

64. Glutamyl-tRNA synthetase, EC 6.1.1.24
   ATP + L-Glutamate + TRNA (Glu) → AMP + L-Glutamyl-tRNA(Glu) + Diphosphate  (cytosol)
   Genes: NZ_CP028341_1_1629

65. Glutamyl-tRNA reductase, EC 1.2.1.70
   L-Glutamyl-tRNA(Glu) + H+ + NADPH → L-Glutamate 1-semialdehyde + NADP+ + TRNA (Glu)  (cytosol)

66. Glutamate-1-semialdehyde aminotransferase, EC 5.4.3.8
   L-Glutamate 1-semialdehyde ⇌ 5-Amino-4-oxopentanoate  (cytosol)

67. Porphobilinogen synthase, EC 4.2.1.24
   2 5-Amino-4-oxopentanoate → H+ + 2 H2O + Porphobilinogen  (cytosol)

68. Hydroxymethylbilane synthase, EC 4.3.1.8
   H2O + 4 Porphobilinogen → Hydroxymethylbilane + 4 Ammonium  (cytosol)

69. Uroporphyrinogen-III synthase, EC 4.2.1.75
   Hydroxymethylbilane → H2O + Uroporphyrinogen III  (cytosol)

70. Uroporphyrinogen decarboxylase (uroporphyrinogen III), EC 4.1.1.37
   4 H+ + Uroporphyrinogen III → 4 CO2 + Coproporphyrinogen III  (cytosol)

71. Coproporphyrinogen oxidase (O2 required), EC 1.3.3.3
   Coproporphyrinogen III + 2 H+ + O2 → 2 CO2 + 2 H2O + Protoporphyrinogen IX  (cytosol)
   Genes: NZ_CP028341_1_845

72. Protoporphyrinogen oxidase (aerobic), EC 1.3.3.4
   1.5 O2 + Protoporphyrinogen IX → 3 H2O + Protoporphyrin  (cytosol)
   Genes: NZ_CP028341_1_450

73. FCLT2
   Protoporphyrin + Iron(II) mycobactin T → 2 H+ + Protoheme + Mycobactin T  (cytosol)

74. O-Phospho-4-hydroxy-L-threonine:2-oxoglutarate aminotransferase, EC 2.6.1.52
   L-Glutamate + 2-Oxo-3-hydroxy-4-phosphobutanoate ⇌ 2-Oxoglutarate + O-Phospho-4-hydroxy-L-threonine  (cytosol)
   Genes: NZ_CP028341_1_397

75. 4-Hydroxy-L-threonine synthase, EC 4.2.3.1
   H2O + O-Phospho-4-hydroxy-L-threonine → 4-Hydroxy-L-threonine + Phosphate  (cytosol)
   Genes: NZ_CP028341_1_1080

76. 4-Hydroxy-L-threonine kinase, EC 2.7.1
   4-Hydroxy-L-threonine + ATP → ADP + H+ + O-Phospho-4-hydroxy-L-threonine  (cytosol)

77. S-adenosylmethione:2-demthylmenaquinole methyltransferase (menaquinone 8), EC 2.1.1.163
   2-Demethylmenaquinol 8 + S-Adenosyl-L-methionine → S-Adenosyl-L-homocysteine + H+ + Menaquinol 8  (cytosol)

78. 4-amino-2-methyl-5-phosphomethylpyrimidine synthetase
   5-amino-1-(5-phospho-D-ribosyl)imidazole + H2O + NAD+ → 4-Amino-2-methyl-5-phosphomethylpyrimidine + 2 Formate + 3 H+ + NADH  (cytosol)
   Genes: NZ_CP028341_1_1375

79. Phosphomethylpyrimidine kinase, EC 2.7.4.7
   4-Amino-2-methyl-5-phosphomethylpyrimidine + ATP → 2-Methyl-4-amino-5-hydroxymethylpyrimidine diphosphate + ADP  (cytosol)
   Genes: NZ_CP028341_1_1376 or NZ_CP028341_1_611

80. 5-amino-6-(5-phosphoribosylamino)uracil reductase, EC 1.1.1.193
   5-Amino-6-(5'-phosphoribosylamino)uracil + H+ + NADPH → 5-Amino-6-(5'-phosphoribitylamino)uracil + NADP+  (cytosol)
   Genes: NZ_CP028341_1_421

81. Pyrimidine phosphatase, EC 3.1.3.-
   5-Amino-6-(5'-phosphoribitylamino)uracil + H2O → 4-(1-D-Ribitylamino)-5-aminouracil + Phosphate  (cytosol)

82. Riboflavin synthase, EC 2.5.1.78
   4-(1-D-Ribitylamino)-5-aminouracil + 3,4-dihydroxy-2-butanone 4-phosphate → 6,7-Dimethyl-8-(1-D-ribityl)lumazine + 2 H2O + Phosphate  (cytosol)

83. Riboflavin synthase, EC 2.5.1.9
   2 6,7-Dimethyl-8-(1-D-ribityl)lumazine → 4-(1-D-Ribitylamino)-5-aminouracil + Riboflavin  (cytosol)

84. Flavin reductase, EC 1.5.1.41
   H+ + NADPH + Riboflavin → NADP+ + Reduced riboflavin  (cytosol)

85. Flavin reductase (NAD), EC 1.5.1.41
   H+ + NADH + Riboflavin → NAD+ + Reduced riboflavin  (cytosol)

86. Riboflavin kinase, EC 2.7.1.26
   ATP + Riboflavin → ADP + FMN + H+  (cytosol)
   Genes: NZ_CP028341_1_371

87. FMN adenylyltransferase, EC 2.7.7.2
   ATP + FMN + H+ → FAD + Diphosphate  (cytosol)
   Genes: NZ_CP028341_1_371

88. FMN reductase, EC 1.5.1.42
   FMN + H+ + NADH → Reduced FMN + NAD+  (cytosol)
   Genes: NZ_CP028341_1_1495

89. Aspartate 1-decarboxylase, EC 4.1.1.15
   L-Aspartate + H+ → Beta-Alanine + CO2  (cytosol)

90. Pantothenate synthase, EC 6.3.2.1
   Beta-Alanine + ATP + (R)-Pantoate → AMP + H+ + (R)-Pantothenate + Diphosphate  (cytosol)

91. Pantothenate kinase, EC 2.7.1.33
   ATP + (R)-Pantothenate → D-4'-Phosphopantothenate + ADP + H+  (cytosol)
   Genes: NZ_CP028341_1_487

92. Phosphopantothenate-cysteine ligase, EC 6.3.2.5
   D-4'-Phosphopantothenate + CTP + L-Cysteine → N-((R)-4-Phosphopantothenoyl)-L-cysteine + CMP + H+ + Diphosphate  (cytosol)
   Genes: NZ_CP028341_1_488

93. Phosphopantothenoylcysteine decarboxylase, EC 4.1.1.36
   N-((R)-4-Phosphopantothenoyl)-L-cysteine + H+ → CO2 + Pantetheine 4'-phosphate  (cytosol)
   Genes: NZ_CP028341_1_488

94. Pantetheine-phosphate adenylyltransferase, EC 2.7.7.3
   ATP + H+ + Pantetheine 4'-phosphate → Dephospho-CoA + Diphosphate  (cytosol)
   Genes: NZ_CP028341_1_235

95. Dephospho-CoA kinase, EC 2.7.1.24
   ATP + Dephospho-CoA → ADP + CoA + H+  (cytosol)
   Genes: NZ_CP028341_1_768

96. Chorismate pyruvate lyase, EC 4.1.3.40
   Chorismate → 4-Hydroxybenzoate + Pyruvate  (cytosol)

97. 3,4-Dihydroxy-2-butanone-4-phosphate synthase, EC 4.1.99.12
   D-Ribulose 5-phosphate → 3,4-dihydroxy-2-butanone 4-phosphate + Formate + H+  (cytosol)

98. 2 3 dihydroxybenzoylserine hydrolase
   2,3-dihydroxybenzoylserine + H2O → 2,3-Dihydroxybenzoate + H+ + L-Serine  (cytosol)

99. 2,3-dihydro-2,3-dihydroxybenzoate dehydrogenase, EC 1.3.1.28
   2,3-Dihydro-2,3-dihydroxybenzoate + NAD+ ⇌ 2,3-Dihydroxybenzoate + H+ + NADH  (cytosol)

100. 2,3-dihydroxybenzoate adenylate synthase, EC 2.7.7.58
   2,3-Dihydroxybenzoate + ATP → (2,3-Dihydroxybenzoyl)adenylate + Diphosphate  (cytosol)

101. Enterochelin synthase
   3 (2,3-Dihydroxybenzoyl)adenylate + 3 L-seryl-AMP → 6 AMP + Enterochelin + 9 H+  (cytosol)
   Genes: NZ_CP028341_1_1725

102. (L-seryl)adenylate synthase
   ATP + H+ + L-Serine ⇌ Diphosphate + L-seryl-AMP  (cytosol)

103. 1-Deoxy-D-xylulose kinase, EC 2.7.1
   ATP + 1-deoxy-D-xylulose → ADP + 1-deoxy-D-xylulose 5-phosphate + H+  (cytosol)
   Genes: NZ_CP028341_1_435

104. Erythrose 4-phosphate dehydrogenase, EC 1.2.1.72
   D-Erythrose 4-phosphate + H2O + NAD+ ⇌ 4-Phospho-D-erythronate + 2 H+ + NADH  (cytosol)

105. Erythronate 4-phosphate (4per) dehydrogenase, EC 1.1.1.290
   4-Phospho-D-erythronate + NAD+ ⇌ H+ + NADH + 2-Oxo-3-hydroxy-4-phosphobutanoate  (cytosol)

106. FAD reductase, EC 1.5.1.45
   FAD + H+ + NADH → FADH2 + NAD+  (cytosol)
   Genes: NZ_CP028341_1_1374

107. Glutathione hydralase (periplasmic), EC 3.4.19, 3.4.19.13
   Reduced glutathione + H2O → Cys-Gly + L-Glutamate  (periplasm)

108. GTP cyclohydrolase I, EC 3.5.4.16
   GTP + H2O → 2-Amino-4-hydroxy-6-(erythro-1,2,3-trihydroxypropyl)dihydropteridine triphosphate + Formate + H+  (cytosol)
   Genes: NZ_CP028341_1_414

109. Dihydroneopterin triphosphate pyrophosphatase, EC 3.6.1.67
   2-Amino-4-hydroxy-6-(erythro-1,2,3-trihydroxypropyl)dihydropteridine triphosphate + H2O → Dihydroneopterin monophosphate + H+ + Diphosphate  (cytosol)
   Genes: NZ_CP028341_1_1319 or NZ_CP028341_1_1444 or NZ_CP028341_1_503

110. Dihydroneopterin monophosphate dephosphorylase, EC 3.6.1.-
   Dihydroneopterin monophosphate + H2O → Dihydroneopterin + Phosphate  (cytosol)
   Genes: NZ_CP028341_1_1706 or NZ_CP028341_1_503

111. Dihydroneopterin aldolase reversible, EC 4.1.2.25
   Dihydroneopterin ⇌ 6-hydroxymethyl dihydropterin + Glycolaldehyde  (cytosol)

112. 6-hydroxymethyl-dihydropterin pyrophosphokinase, EC 2.7.6.3
   6-hydroxymethyl dihydropterin + ATP → 6-hydroxymethyl-dihydropterin pyrophosphate + AMP + H+  (cytosol)

113. GTP diphosphokinase, EC 2.7.6.5
   ATP + GTP → AMP + Guanosine 3'-diphosphate 5'-triphosphate + H+  (cytosol)
   Genes: NZ_CP028341_1_1232 or NZ_CP028341_1_1260

114. Guanosine 3'-diphosphate 5'-triphosphate 3'-diphosphatase, EC 3.1.7.2
   Guanosine 3'-diphosphate 5'-triphosphate + H2O → GTP + Diphosphate  (cytosol)

115. Guanosine-5'-triphosphate,3'-diphosphate diphosphatase, EC 3.6.1.40
   Guanosine 3'-diphosphate 5'-triphosphate + H2O → H+ + Phosphate + Guanosine 3',5'-bis(diphosphate)  (cytosol)
   Genes: NZ_CP028341_1_673

116. Guanosine-3',5'-bis(diphosphate) 3'-diphosphatase, EC 3.1.7.2
   H2O + Guanosine 3',5'-bis(diphosphate) → GDP + Diphosphate  (cytosol)

117. Hydroxyethylthiazole kinase, EC 2.7.1.50
   4-Methyl-5-(2-hydroxyethyl)-thiazole + ATP → 4-Methyl-5-(2-phosphoethyl)-thiazole + ADP + H+  (cytosol)
   Genes: NZ_CP028341_1_1374

118. Hydroxymethylpyrimidine kinase (ATP), EC 2.7.1.49
   4-Amino-5-hydroxymethyl-2-methylpyrimidine + ATP → 4-Amino-2-methyl-5-phosphomethylpyrimidine + ADP + H+  (cytosol)
   Genes: NZ_CP028341_1_1376 or NZ_CP028341_1_611

119. Isochorismate synthase, EC 5.4.4.2
   Chorismate ⇌ Isochorismate  (cytosol)

120. Isochorismatase, EC 3.3.2.1
   H2O + Isochorismate → 2,3-Dihydro-2,3-dihydroxybenzoate + Pyruvate  (cytosol)

121. 3-methyl-2-oxobutanoate hydroxymethyltransferase, EC 2.1.2.11
   3-Methyl-2-oxobutanoate + H2O + 5,10-Methylenetetrahydrofolate → 2-Dehydropantoate + 5,6,7,8-Tetrahydrofolate  (cytosol)

122. 2-dehydropantoate 2-reductase, EC 1.1.1.169
   2-Dehydropantoate + H+ + NADPH → NADP+ + (R)-Pantoate  (cytosol)
   Genes: NZ_CP028341_1_84

123. NAD diphosphatase, EC 3.6.1.9
   H2O + NAD+ → AMP + 2 H+ + NMN  (cytosol)
   Genes: NZ_CP028341_1_1130 or NZ_CP028341_1_1507

124. Nicotinamide-nucleotide adenylyltransferase, EC 2.7.7.18
   ATP + H+ + NMN → NAD+ + Diphosphate  (cytosol)

125. Nicotinamide-nucleotide amidase, EC 3.5.1.42
   H2O + NMN → Ammonium + Nicotinate D-ribonucleotide  (cytosol)

126. NMN nucleosidase, EC 3.2.2.14
   H2O + NMN → H+ + Nicotinamide + Alpha-D-Ribose 5-phosphate  (cytosol)

127. Nicotinamidase, EC 3.5.1.19
   H2O + Nicotinamide → Nicotinate + Ammonium  (cytosol)
   Genes: NZ_CP028341_1_1032

128. Nicotinic acid mononucleotide pyrophosphorylase, EC 6.3.4.21
   ATP + H2O + Nicotinate + 5-Phospho-alpha-D-ribose 1-diphosphate → ADP + Nicotinate D-ribonucleotide + Phosphate + Diphosphate  (cytosol)
   Genes: NZ_CP028341_1_237

129. NAD kinase, EC 2.7.1.23
   ATP + NAD+ → ADP + H+ + NADP+  (cytosol)
   Genes: NZ_CP028341_1_1085

130. NAD nucleosidase, EC 3.5.1.-
   H2O + NAD+ → ADPribose + H+ + Nicotinamide  (cytosol)

131. NAD synthase (nh3), EC 6.3.1.5
   ATP + Deamino-NAD+ + Ammonium → AMP + H+ + NAD+ + Diphosphate  (cytosol)
   Genes: NZ_CP028341_1_1173

132. Octanoate non-lipoylated apo domain ligase
   ATP + H+ + Octanoate (n-C8:0) → AMP + Octanoate (protein bound) + Diphosphate  (cytosol)
   Genes: NZ_CP028341_1_1498

133. Tyrosine lyase, EC 4.1.99.19
   S-Adenosyl-L-methionine + NADPH + L-Tyrosine → P-Cresol + 5'-Deoxyadenosine + Dehydroglycine + H+ + L-Methionine + NADP+  (cytosol)
   Genes: NZ_CP028341_1_95